Ubiquinone Biosynthesis in an organism or community that the file does not name
Subsystem of pviv (Chenmengpin/computational-biology), a genome-scale metabolic model of an organism or community that the file does not name. It holds 11 reactions and 8 genes.

reaction | equation | compartment | EC | gene rule | PMID
Hydroxybenzoate octaprenyltransferase, mitochondrial | 4-Hydroxybenzoate + all-trans-Octaprenyldiphosphate => 3-Octaprenyl-4-hydroxybenzoate + Diphosphate | mitochondrion | - | PVX_113540 | -
Octaprenyl-hydroxybenzoate decarboxylase (mitochondrial) | 3-Octaprenyl-4-hydroxybenzoate + H+ => 2-Octaprenylphenol + CO2 | mitochondrion | - | - | -
2-Octaprenylphenol hydroxylase (NADH, mitochondrial) | 2-Octaprenylphenol + H+ + Nicotinamideadeninedinucleotide-reduced + O2 => 2-Octaprenyl-6-hydroxyphenol + H2O + Nicotinamideadeninedinucleotide | mitochondrion | - | - | -
2-octaprenyl-6-hydroxyphenol methylase (mitochondrial) | 2-Octaprenyl-6-hydroxyphenol + S-Adenosyl-L-methionine => 2-Octaprenyl-6-methoxyphenol + S-Adenosyl-L-homocysteine + H+ | mitochondrion | - | PVX_096130 or PVX_099255 | -
2-octaprenyl-6-methoxyphenol hydroxylase (NADH, mitochondrial) | 2-Octaprenyl-6-methoxyphenol + H+ + Nicotinamideadeninedinucleotide-reduced + O2 => 2-Octaprenyl-6-methoxy-1,4-benzoquinol + H2O + Nicotinamideadeninedinucleotide | mitochondrion | - | PVX_123005 | -
2-Octaprenyl-6-methoxy-benzoquinol methylase, mitochondrial | 2-Octaprenyl-6-methoxy-1,4-benzoquinol + S-Adenosyl-L-methionine => 2-Octaprenyl-3-methyl-6-methoxy-1,4-benzoquinol + S-Adenosyl-L-homocysteine + H+ | mitochondrion | - | PVX_003675 or PVX_000890 or PVX_000780 or PVX_117705 | -
2-Octaprenyl-3-methyl-6-methoxy-1,4-benzoquinol hydroxylase (NADH,mitochondrial) | 2-Octaprenyl-3-methyl-6-methoxy-1,4-benzoquinol + H+ + Nicotinamideadeninedinucleotide-reduced + O2 => 2-Octaprenyl-3-methyl-5-hydroxy-6-methoxy-1,4-benzoquinol + H2O + Nicotinamideadeninedinucleotide | mitochondrion | - | - | -
3-Dimethylubiquinonol 3-methyltransferase (mitochondrial) | 2-Octaprenyl-3-methyl-5-hydroxy-6-methoxy-1,4-benzoquinol + S-Adenosyl-L-methionine => S-Adenosyl-L-homocysteine + H+ + Ubiquinol-8 | mitochondrion | - | PVX_096130 or PVX_099255 | -
2-Octaprenyl-3-methyl-6-methoxy-1,4-benzoquinol hydroxylase (NADPH,mitochondrial) | 2-Octaprenyl-3-methyl-6-methoxy-1,4-benzoquinol + H+ + Nicotinamideadeninedinucleotidephosphate-reduced + O2 => 2-Octaprenyl-3-methyl-5-hydroxy-6-methoxy-1,4-benzoquinol + H2O + Nicotinamideadeninedinucleotidephosphate | mitochondrion | - | - | -
2-octaprenyl-6-methoxyphenol hydroxylase (NADPH, mitochondrial) | 2-Octaprenyl-6-methoxyphenol + H+ + Nicotinamideadeninedinucleotidephosphate-reduced + O2 => 2-Octaprenyl-6-methoxy-1,4-benzoquinol + H2O + Nicotinamideadeninedinucleotidephosphate | mitochondrion | - | PVX_123005 | -
2-Octaprenylphenol hydroxylase (NADPH,mitochondrial) | 2-Octaprenylphenol + H+ + Nicotinamideadeninedinucleotidephosphate-reduced + O2 => 2-Octaprenyl-6-hydroxyphenol + H2O + Nicotinamideadeninedinucleotidephosphate | mitochondrion | - | - | -